One subsystem of Hyphomicrobium-nitrativorans (paromita98/RECONSTRUCTION-OF-GENOME-SCALE-METABOLIC-MODEL), a genome-scale metabolic model of Hyphomicrobium nitrativorans: 9 reactions and 2 genes.

1. sn-Glycero-3-phosphocholine glycerophosphohydrolase, EC 3.1.4.2
   H2O + Glycerophosphocholine -> H+ + Glycerol-3-phosphate + Choline  (cytosol)
   Genes: NC_022997_1_3182245_3180458

2. glycerol-3-phosphate dehydrogenase (menaquinone 7), EC 1.1.5.3
   Glycerol-3-phosphate + Menaquinone 7 -> Glycerone-phosphate + mql7  (cytosol)
   Genes: NC_022997_1_2794504_2795919

3. sn-glycerol 3-phosphate:ubiquinone-8 oxidoreductase, EC 1.1.5.3
   Glycerol-3-phosphate + Ubiquinone-8 -> Glycerone-phosphate + Ubiquinol-8  (cytosol)
   Genes: NC_022997_1_2794504_2795919

4. glycerol-3-phosphate dehydrogenase (menaquinone-8), EC 1.1.5.3
   Glycerol-3-phosphate + Menaquinone 8 -> Glycerone-phosphate + Menaquinol 8  (cytosol)
   Genes: NC_022997_1_2794504_2795919

5. anaerobic glycerol-3-phosphate dehydrogenase, EC 1.1.5.3
   Glycerol-3-phosphate + 2-Demethylmenaquinone 8 -> Glycerone-phosphate + 2-Demethylmenaquinol 8  (cytosol)
   Genes: NC_022997_1_2794504_2795919

6. glycerol-3-phosphate dehydrogenase (methylmenaquinone 7), EC 1.1.5.3
   Glycerol-3-phosphate + methylmenaquinone 7 -> Glycerone-phosphate + methymenaquinol 7  (cytosol)
   Genes: NC_022997_1_2794504_2795919

7. sn-glycerol 3-phosphate:ubiquinone oxidoreductase, EC 1.1.5.3
   Glycerol-3-phosphate + Q -> Glycerone-phosphate + QH2  (cytosol)
   Genes: NC_022997_1_2794504_2795919

8. sn-glycerol 3-phosphate:quinone oxidoreductase, EC 1.1.5.3
   Glycerol-3-phosphate + Chinone -> Glycerone-phosphate + Quinol  (cytosol)
   Genes: NC_022997_1_2794504_2795919

9. sn-Glycero-3-phosphoethanolamine glycerophosphohydrolase, EC 3.1.4.2
   H2O + Glycerophosphoethanolamine -> H+ + Glycerol-3-phosphate + Aminoethanol  (cytosol)
   Genes: NC_022997_1_3182245_3180458

Genes: NC_022997_1_3182245_3180458, NC_022997_1_2794504_2795919

Subsystem: glycerophosphodiester degradation